Tryptophan metabolism in Francisella philomiragia
Subsystem of 28110.68 (emmamglass/ProbioticsAndWomensHealth), a genome-scale metabolic model of Francisella philomiragia. It holds 7 reactions and 8 genes.
The model file names no subsystems; reactions are grouped by the subsystem or pathway that their identifiers have in BiGG, VMH, KEGG or MetaCyc, so a group may be only a fragment of its pathway.
The model names genes by KEGG entries, such as fpj:LA02_567. These are probably homologs, not this organism's own genes.

1. Indolepyruvate Decarboxylase, EC 4.1.1.43, 4.1.1.74
   Indolepyruvate + H+ ⇌ CO2 + Indoleacetaldehyde  (cytosol)
   Genes: fpj:LA02_567

2. Indole-3-acetaldehyde:NAD+ oxidoreductase, EC 1.2.1.3
   H2O + NAD + Indoleacetaldehyde ⇌ Indoleacetate + NADH + 2 H+  (cytosol)
   Genes: fpt:BZ13_353

3. Hydorogen-peroxide:hydrogen-peroxide oxidoreductase, EC 1.11.1.21, 1.11.1.6
   2 3-Hydroxyanthranilate + 4 O2 → 2 O2- + Cinnavalininate + 2 H2O2 + 2 H+  (cytosol)
   Genes: fph:Fphi_1643 or fph:Fphi_0203

4. 2-Oxoadipate Dehydrogenase Complex, EC 1.2.4.2, 1.8.1.4, 2.3.1.61
   2-Oxoadipate + NAD + CoA ⇌ NADH + CO2 + Glutaryl-CoA  (cytosol)
   Genes: fph:Fphi_0973

5. 5-Hydroxyindoleacetaldehyde:NAD+ oxidoreductase, EC 1.2.1.3
   5-Hydroxyindoleacetaldehyde + H2O + NAD ⇌ 5-Hydroxyindoleacetate + NADH + 2 H+  (cytosol)
   Genes: fpt:BZ13_353

6. Indole Acetamide Hydrolase, EC 3.5.1.4
   Indole-3-acetamide + H2O → NH3 + Indoleacetate  (cytosol)
   Genes: vei:Veis_0353 or lagg:B0E33_10030

7. 2-Aminomuconate Aminohydrolase, EC 3.5.99.5
   o-Aminomuconate + H2O → 4-Oxalocrotonate + NH3  (cytosol)
   Genes: mmai:sS8_3505